Transport, Inner Membrane in an organism or community that the file does not name (part 2 of 3)
Subsystem of SRR9222442.asm1 (Gibbons-Lab/2021_microbiome_course_data), a genome-scale metabolic model of an organism or community that the file does not name. It holds 364 reactions and 186 genes.
The model file names no subsystems; reactions are grouped by the subsystem or pathway that their identifiers have in BiGG, VMH, KEGG or MetaCyc, so a group may be only a fragment of its pathway.

133. D-galactose transport in via proton symport (periplasm)
   D-Galactose [periplasm] + H+ [periplasm] -> D-Galactose [cytosol] + H+ [cytosol]
   Genes: k141_789_81

134. D-Glucosamine 6-phosphate transport via phosphate antiport (periplasm)
   D-Glucosamine 6-phosphate [periplasm] + 2 Phosphate [cytosol] -> D-Glucosamine 6-phosphate [cytosol] + 2 Phosphate [periplasm]
   Genes: k141_1099_34

135. D-gluconate transport via proton symport, reversible (periplasm)
   D-Gluconate [periplasm] + H+ [periplasm] -> D-Gluconate [cytosol] + H+ [cytosol]
   Genes: k141_110_74 or k141_2_97

136. D-glucarate transport via proton symport, reversible (periplasm)
   D-Glucarate [periplasm] + H+ [periplasm] -> D-Glucarate [cytosol] + H+ [cytosol]
   Genes: k141_794_139

137. D-glucose transport via ABC system (periplasm), EC 3.6.3.17
   ATP [cytosol] + D-Glucose [periplasm] + H2O [cytosol] -> ADP [cytosol] + D-Glucose [cytosol] + H+ [cytosol] + Phosphate [cytosol]
   Genes: k141_414_21 or k141_834_107

138. D-glucose transport in via proton symport (periplasm)
   D-Glucose [periplasm] + H+ [periplasm] -> D-Glucose [cytosol] + H+ [cytosol]
   Genes: k141_789_81

139. L-glutamine transport via ABC system (periplasm), EC 3.6.3.21
   ATP [cytosol] + L-Glutamine [periplasm] + H2O [cytosol] -> ADP [cytosol] + L-Glutamine [cytosol] + H+ [cytosol] + Phosphate [cytosol]
   Genes: k141_794_76 and k141_811_41

140. 4-aminobutyrate/glutamate antiport (periplasm)
   4-Aminobutanoate [cytosol] + L-Glutamate [periplasm] <-> 4-Aminobutanoate [periplasm] + L-Glutamate [cytosol]
   Genes: k141_645_319

141. L-glutamate transport via ABC system (periplasm), EC 3.6.3.21
   ATP [cytosol] + L-Glutamate [periplasm] + H2O [cytosol] -> ADP [cytosol] + L-Glutamate [cytosol] + H+ [cytosol] + Phosphate [cytosol]
   Genes: (k141_794_76 and k141_811_41 and k141_811_43) or (k141_811_41 and k141_811_42 and k141_811_43 and k141_811_44)

142. L-glutamate transport via proton symport, reversible (periplasm)
   L-Glutamate [periplasm] + H+ [periplasm] -> L-Glutamate [cytosol] + H+ [cytosol]
   Genes: k141_834_21

143. Na+/glutamate symport (periplasm)
   L-Glutamate [periplasm] + Sodium [periplasm] -> L-Glutamate [cytosol] + Sodium [cytosol]
   Genes: k141_794_45

144. Glyceraldehyde facilitated diffusion (periplasm)
   D-Glyceraldehyde [periplasm] <-> D-Glyceraldehyde [cytosol]
   Genes: k141_111_40

145. Sn-Glycerol 2-phosphate transport via ABC system (periplasm)
   ATP [cytosol] + Glycerol 2-phosphate [periplasm] + H2O [cytosol] -> ADP [cytosol] + Glycerol 2-phosphate [cytosol] + H+ [cytosol] + Phosphate [cytosol]
   Genes: k141_834_104 and k141_834_105 and k141_834_106 and k141_834_107

146. Sn-Glycerol 3-phosphate transport via ABC system (periplasm), EC 3.6.3.20
   ATP [cytosol] + Glycerol 3-phosphate [periplasm] + H2O [cytosol] -> ADP [cytosol] + Glycerol 3-phosphate [cytosol] + H+ [cytosol] + Phosphate [cytosol]
   Genes: k141_834_104 and k141_834_105 and k141_834_106 and k141_834_107

147. Glycerol-3-phosphate : phosphate antiporter (periplasm)
   Glycerol 3-phosphate [periplasm] + Phosphate [cytosol] -> Glycerol 3-phosphate [cytosol] + Phosphate [periplasm]
   Genes: k141_1099_34

148. D-glycerate transport via proton symport, reversible (periplasm)
   (R)-Glycerate [periplasm] + H+ [periplasm] -> (R)-Glycerate [cytosol] + H+ [cytosol]
   Genes: k141_794_139

149. Glycolate transport via proton symport, reversible (periplasm)
   Glycolate [periplasm] + H+ [periplasm] -> Glycolate [cytosol] + H+ [cytosol]
   Genes: k141_299_150

150. Glycolate transport via sodium symport (periplasm)
   Glycolate [periplasm] + Sodium [periplasm] -> Glycolate [cytosol] + Sodium [cytosol]
   Genes: k141_794_224

151. Glycerol transport via channel (periplasm)
   Glycerol [cytosol] <-> Glycerol [periplasm]
   Genes: k141_111_40 (can also be spontaneous)

152. Guanosine transport in via proton symport (periplasm)
   Guanosine [periplasm] + H+ [periplasm] -> Guanosine [cytosol] + H+ [cytosol]
   Genes: k141_645_155

153. Guanine transport in via proton symport (periplasm)
   Guanine [periplasm] + H+ [periplasm] -> Guanine [cytosol] + H+ [cytosol]
   Genes: k141_794_46 or k141_794_92

154. Guanine transport via diffusion (periplasm)
   Guanine [periplasm] <-> Guanine [cytosol]
   Genes: k141_794_46 or k141_85_33

155. H2O transport via diffusion (periplasm)
   H2O [periplasm] <-> H2O [cytosol]
   Genes: k141_111_40 (can also be spontaneous)

156. H2s transport (periplasm)
   Hydrogen sulfide [cytosol] -> Hydrogen sulfide [periplasm]
   Genes: none (spontaneous)

157. Hydrogen transport diffusion (periplasm)
   Hydrogen [periplasm] <-> Hydrogen [cytosol]
   Genes: k141_208_32 (can also be spontaneous)

158. S 3 Hydroxyacetylthio acid transport diffusion C40   periplasm
   3 Hydroxy 4 acetylthiobutanoic acid [periplasm] <-> 3 Hydroxy 4 acetylthiobutanoic acid [cytosol]

159. 3-hydroxycinnamic acid transport via proton symport, reversible (periplasm)
   3-hydroxycinnamic acid [periplasm] + H+ [periplasm] -> 3-hydroxycinnamic acid [cytosol] + H+ [cytosol]
   Genes: k141_110_90

160. L-histidine transport via ABC system (periplasm), EC 3.6.3.21
   ATP [cytosol] + H2O [cytosol] + L-Histidine [periplasm] -> ADP [cytosol] + H+ [cytosol] + L-Histidine [cytosol] + Phosphate [cytosol]
   Genes: k141_834_73 or (k141_1016_86 and k141_1016_87) or (k141_794_76 and k141_811_41 and k141_811_43) or (k141_1016_86 and k141_1016_87 and k141_1016_88 and k141_1016_89)

161. L-histidine reversible transport via proton symport (periplasm)
   H+ [periplasm] + L-Histidine [periplasm] -> H+ [cytosol] + L-Histidine [cytosol]
   Genes: k141_645_130

162. L-homoserineserine efflux via proton symport
   H+ [periplasm] + L-Homoserine [cytosol] -> H+ [cytosol] + L-Homoserine [periplasm]
   Genes: k141_1016_42 or k141_789_103

163. 3-(3-hydroxyphenyl)propionate transport via proton symport, reversible (periplasm)
   3-(3-hydroxy-phenyl)propionate [periplasm] + H+ [periplasm] -> 3-(3-hydroxy-phenyl)propionate [cytosol] + H+ [cytosol]
   Genes: k141_110_90

164. Hypoxanthine transport in via proton symport (periplasm)
   H+ [periplasm] + Hypoxanthine [periplasm] -> H+ [cytosol] + Hypoxanthine [cytosol]
   Genes: k141_794_92

165. Hypoxanthine transport (periplasm)
   Hypoxanthine [periplasm] <-> Hypoxanthine [cytosol]
   Genes: k141_85_33

166. Citrate transport via sodium symport  periplasm
   Isocitrate [periplasm] + Sodium [periplasm] -> Isocitrate [cytosol] + Sodium [cytosol]
   Genes: k141_794_112

167. Isocitrate transport in via proton symport
   H+ [periplasm] + Isocitrate [periplasm] -> H+ [cytosol] + Isocitrate [cytosol]
   Genes: k141_47_12

168. Isocitrate transport periplasm
   Isocitrate [periplasm] -> Isocitrate [cytosol]
   Genes: k141_794_112

169. L-idonate transport via proton symport, reversible (periplasm), EC 3.6.3
   H+ [periplasm] + L-Idonate [periplasm] -> H+ [cytosol] + L-Idonate [cytosol]
   Genes: k141_2_97

170. L-isoleucine transport via ABC system (periplasm)
   ATP [cytosol] + H2O [cytosol] + L-Isoleucine [periplasm] -> ADP [cytosol] + H+ [cytosol] + L-Isoleucine [cytosol] + Phosphate [cytosol]
   Genes: k141_681_103 or k141_834_73 or (k141_681_103 and k141_834_73) or (k141_794_76 and k141_811_41 and k141_811_43)

171. L-isoleucine reversible transport via proton symport (periplasm)
   H+ [periplasm] + L-Isoleucine [periplasm] -> H+ [cytosol] + L-Isoleucine [cytosol]
   Genes: k141_414_47

172. Indole transport via proton symport, irreversible (periplasm)
   H+ [periplasm] + Indole [periplasm] -> H+ [cytosol] + Indole [cytosol]
   Genes: k141_110_122 or (k141_110_122 and k141_110_123) or (k141_110_122 and k141_47_82) or (k141_110_122 and k141_110_123 and k141_47_82)

173. Indole transport via proton symport, reversible (periplasm)
   H+ [periplasm] + Indole [periplasm] -> H+ [cytosol] + Indole [cytosol]
   Genes: k141_681_233

174. Na+/myo-inositol symporter (periplasm)
   Myo-Inositol [periplasm] + Sodium [periplasm] -> Myo-Inositol [cytosol] + Sodium [cytosol]
   Genes: k141_299_138

175. Inosine transport in via proton symport (periplasm)
   H+ [periplasm] + Inosine [periplasm] -> H+ [cytosol] + Inosine [cytosol]
   Genes: k141_185_96 or k141_645_155

176. Isethionate transport via ABC system (periplasm)
   ATP [cytosol] + H2O [cytosol] + Isethionic acid [periplasm] -> ADP [cytosol] + H+ [cytosol] + Isethionic acid [cytosol] + Phosphate [cytosol]
   Genes: k141_1026_16 or k141_2_10 or k141_789_69 or k141_834_17

177. L-alanyl-D-glutamate transport in via proton symport (periplasm)
   L-alanine-D-glutamate [periplasm] + H+ [periplasm] -> L-alanine-D-glutamate [cytosol] + H+ [cytosol]
   Genes: k141_110_18 or k141_645_142 or k141_645_40

178. L-alanyl-L-glutamate transport in via proton symport (periplasm)
   L-alanine-L-glutamate [periplasm] + H+ [periplasm] -> L-alanine-L-glutamate [cytosol] + H+ [cytosol]
   Genes: k141_110_18 or k141_645_142 or k141_645_40

179. L-cysteate transport via ABC system (periplasm)
   L-Cysteate [periplasm] + ATP [cytosol] + H2O [cytosol] -> L-Cysteate [cytosol] + ADP [cytosol] + H+ [cytosol] + Phosphate [cytosol]
   Genes: k141_2_10

180. L-lactate reversible transport via proton symport (periplasm)
   H+ [periplasm] + L-Lactate [periplasm] -> H+ [cytosol] + L-Lactate [cytosol]
   Genes: k141_299_150

181. D-Malate transport via proton symport (2 H) (periplasm)
   2 H+ [periplasm] + D-Malate [periplasm] -> 2 H+ [cytosol] + D-Malate [cytosol]

182. Maltohexaose transport via ABC system (periplasm)
   ATP [cytosol] + H2O [cytosol] + Maltohexaose [periplasm] -> ADP [cytosol] + H+ [cytosol] + Maltohexaose [cytosol] + Phosphate [cytosol]
   Genes: k141_834_107

183. Maltose transport via ABC system (periplasm), EC 3.6.3.19
   ATP [cytosol] + H2O [cytosol] + Maltose [periplasm] -> ADP [cytosol] + H+ [cytosol] + Maltose [cytosol] + Phosphate [cytosol]
   Genes: k141_834_107

184. Malate transport via proton symport (2 H) (periplasm)
   2 H+ [periplasm] + L-Malate [periplasm] -> 2 H+ [cytosol] + L-Malate [cytosol]
   Genes: k141_834_21

185. Malate transport via proton symport (3 H) (periplasm)
   3 H+ [periplasm] + L-Malate [periplasm] -> 3 H+ [cytosol] + L-Malate [cytosol]
   Genes: k141_2_48 or k141_436_76

186. Mannose-6-phosphate transport via phosphate antiport (periplasm)
   D-Mannose 6-phosphate [periplasm] + 2 Phosphate [cytosol] -> D-Mannose 6-phosphate [cytosol] + 2 Phosphate [periplasm]
   Genes: k141_1099_34

187. Methanol reversible transport via diffusion (periplasm)
   Methanol [periplasm] <-> Methanol [cytosol]
   Genes: none (spontaneous)

188. D-methionine transport via ABC system (periplasm)
   ATP [cytosol] + H2O [cytosol] + D-Methionine [periplasm] -> ADP [cytosol] + H+ [cytosol] + D-Methionine [cytosol] + Phosphate [cytosol]
   Genes: (k141_47_169 and k141_47_170) or (k141_47_168 and k141_47_169 and k141_47_170)

189. Magnesium transport in via proton symport (periplasm)
   H+ [periplasm] + Magnesium [periplasm] -> H+ [cytosol] + Magnesium [cytosol]
   Genes: k141_645_362

190. S-methylmethionine permease (periplasm)
   H+ [periplasm] + S-Methyl-L-methionine [periplasm] -> H+ [cytosol] + S-Methyl-L-methionine [cytosol]
   Genes: k141_681_228

191. Methanesulfonate transport via ABC system (periplasm)
   ATP [cytosol] + H2O [cytosol] + Methanesulfonate [periplasm] -> ADP [cytosol] + H+ [cytosol] + Methanesulfonate [cytosol] + Phosphate [cytosol]
   Genes: k141_1026_16 or k141_2_10 or k141_789_69

192. Passive diffusion
   M-Xylene [periplasm] <-> M-Xylene [cytosol]

193. Nitrogen exchange, diffusion (periplasm)
   Nitrogen [periplasm] <-> Nitrogen [cytosol]

194. Nicotinic acid transport via proton symport  periplasm
   H+ [periplasm] + Nicotinate [periplasm] -> H+ [cytosol] + Nicotinate [cytosol]

195. NMN permease (periplasm)
   NMN [periplasm] -> NMN [cytosol]
   Genes: k141_811_109

196. Nitrate transport via ABC system (periplasm), EC 3.6.3.26
   ATP [cytosol] + H2O [cytosol] + Nitrate [periplasm] -> ADP [cytosol] + H+ [cytosol] + Nitrate [cytosol] + Phosphate [cytosol]
   Genes: k141_2_10 or k141_834_17

197. Nitrate transport in via proton symport (periplasm)
   H+ [periplasm] + Nitrate [periplasm] -> H+ [cytosol] + Nitrate [cytosol]
   Genes: k141_1099_13

198. Orotate transport via proton symport (2 H) (periplasm)
   2 H+ [periplasm] + Orotate [periplasm] -> 2 H+ [cytosol] + Orotate [cytosol]
   Genes: k141_834_21

199. Phosphatidate transport via ABC system (n-C12:0, periplasm)
   ATP [cytosol] + H2O [cytosol] + 1,2-didodecanoyl-sn-glycerol 3-phosphate [cytosol] -> ADP [cytosol] + H+ [cytosol] + 1,2-didodecanoyl-sn-glycerol 3-phosphate [periplasm] + Phosphate [cytosol]
   Genes: k141_1016_124

200. Phosphatidate transport via ABC system (n-C14:0, periplasm)
   ATP [cytosol] + H2O [cytosol] + 1,2-ditetradecanoyl-sn-glycerol 3-phosphate [cytosol] -> ADP [cytosol] + H+ [cytosol] + 1,2-ditetradecanoyl-sn-glycerol 3-phosphate [periplasm] + Phosphate [cytosol]
   Genes: k141_1016_124

201. Phosphatidate transport via ABC system (n-C14:1, periplasm)
   ATP [cytosol] + H2O [cytosol] + 1,2-ditetradec-7-enoyl-sn-glycerol 3-phosphate [cytosol] -> ADP [cytosol] + H+ [cytosol] + 1,2-ditetradec-7-enoyl-sn-glycerol 3-phosphate [periplasm] + Phosphate [cytosol]
   Genes: k141_1016_124

202. Phosphatidate transport via ABC system (n-C16:0, periplasm)
   ATP [cytosol] + H2O [cytosol] + 1,2-dihexadecanoyl-sn-glycerol 3-phosphate [cytosol] -> ADP [cytosol] + H+ [cytosol] + 1,2-dihexadecanoyl-sn-glycerol 3-phosphate [periplasm] + Phosphate [cytosol]
   Genes: k141_1016_124

203. Phosphatidate transport via ABC system (n-C16:1, periplasm)
   ATP [cytosol] + H2O [cytosol] + 1,2-dihexadec-9-enoyl-sn-glycerol 3-phosphate [cytosol] -> ADP [cytosol] + H+ [cytosol] + 1,2-dihexadec-9-enoyl-sn-glycerol 3-phosphate [periplasm] + Phosphate [cytosol]
   Genes: k141_1016_124

204. Phosphatidate transport via ABC system (n-C18:0, periplasm)
   ATP [cytosol] + H2O [cytosol] + 1,2-dioctadecanoyl-sn-glycerol 3-phosphate [cytosol] -> ADP [cytosol] + H+ [cytosol] + 1,2-dioctadecanoyl-sn-glycerol 3-phosphate [periplasm] + Phosphate [cytosol]
   Genes: k141_1016_124

205. Phosphatidate transport via ABC system (n-C18:1, periplasm)
   ATP [cytosol] + H2O [cytosol] + 1,2-dioctadec-11-enoyl-sn-glycerol 3-phosphate [cytosol] -> ADP [cytosol] + H+ [cytosol] + 1,2-dioctadec-11-enoyl-sn-glycerol 3-phosphate [periplasm] + Phosphate [cytosol]
   Genes: k141_1016_124

206. Phenylacetic acid transport via sodium symport MSF
   Sodium [periplasm] + Phenylacetic acid [periplasm] <-> Sodium [cytosol] + Phenylacetic acid [cytosol]
   Genes: k141_794_224

207. Phosphatidylethanolamine transport via ABC system (n-C12:0, periplasm)
   ATP [cytosol] + H2O [cytosol] + Phosphatidylethanolamine (didodecanoyl, n-C12:0) [cytosol] -> ADP [cytosol] + H+ [cytosol] + Phosphatidylethanolamine (didodecanoyl, n-C12:0) [periplasm] + Phosphate [cytosol]
   Genes: k141_1016_124

208. Phosphatidylethanolamine transport via ABC system (n-C14:0, periplasm)
   ATP [cytosol] + H2O [cytosol] + Phosphatidylethanolamine (ditetradecanoyl, n-C14:0) [cytosol] -> ADP [cytosol] + H+ [cytosol] + Phosphatidylethanolamine (ditetradecanoyl, n-C14:0) [periplasm] + Phosphate [cytosol]
   Genes: k141_1016_124

209. Phosphatidylethanolamine transport via ABC system (n-C14:1, periplasm)
   ATP [cytosol] + H2O [cytosol] + Phosphatidylethanolamine (ditetradec-7-enoyl, n-C14:1) [cytosol] -> ADP [cytosol] + H+ [cytosol] + Phosphatidylethanolamine (ditetradec-7-enoyl, n-C14:1) [periplasm] + Phosphate [cytosol]
   Genes: k141_1016_124

210. Phosphatidylethanolamine transport via ABC system (n-C16:0, periplasm)
   ATP [cytosol] + H2O [cytosol] + Phosphatidylethanolamine (dihexadecanoyl, n-C16:0) [cytosol] -> ADP [cytosol] + H+ [cytosol] + Phosphatidylethanolamine (dihexadecanoyl, n-C16:0) [periplasm] + Phosphate [cytosol]
   Genes: k141_1016_124

211. Phosphatidylethanolamine transport via ABC system (n-C16:1, periplasm)
   ATP [cytosol] + H2O [cytosol] + Phosphatidylethanolamine (dihexadec-9enoyl, n-C16:1) [cytosol] -> ADP [cytosol] + H+ [cytosol] + Phosphatidylethanolamine (dihexadec-9enoyl, n-C16:1) [periplasm] + Phosphate [cytosol]
   Genes: k141_1016_124

212. Phosphatidylethanolamine transport via ABC system (n-C18:0, periplasm)
   ATP [cytosol] + H2O [cytosol] + Phosphatidylethanolamine (dioctadecanoyl, n-C18:0) [cytosol] -> ADP [cytosol] + H+ [cytosol] + Phosphatidylethanolamine (dioctadecanoyl, n-C18:0) [periplasm] + Phosphate [cytosol]
   Genes: k141_1016_124

213. Phosphatidylethanolamine transport via ABC system (n-C18:1, periplasm)
   ATP [cytosol] + H2O [cytosol] + Phosphatidylethanolamine (dioctadec-11-enoyl, n-C18:1) [cytosol] -> ADP [cytosol] + H+ [cytosol] + Phosphatidylethanolamine (dioctadec-11-enoyl, n-C18:1) [periplasm] + Phosphate [cytosol]
   Genes: k141_1016_124

214. Phosphoenolpyruvate phosphate antiporter periplasm
   Phosphoenolpyruvate [periplasm] + Phosphate [cytosol] -> Phosphoenolpyruvate [cytosol] + Phosphate [periplasm]
   Genes: k141_1099_34

215. N-Acetyl-D-glucosamine transport via PEP:Pyr PTS  (periplasm)
   N-Acetyl-D-glucosamine [periplasm] + Phosphoenolpyruvate [cytosol] -> N-Acetyl-D-glucosamine 6-phosphate [cytosol] + Pyruvate [cytosol]
   Genes: (k141_185_91 and k141_811_63) or (k141_185_89 and k141_185_91 and k141_47_137) or (k141_185_90 and k141_185_91 and k141_811_63) or (k141_185_89 and k141_185_90 and k141_185_91 and k141_47_137)

216. N-acetyl-D-mannosamine transport via PTS  (periplasm)
   N-Acetyl-D-mannosamine [periplasm] + Phosphoenolpyruvate [cytosol] -> N-Acetyl-D-mannosamine 6-phosphate [cytosol] + Pyruvate [cytosol]
   Genes: (k141_185_91 and k141_613_6 and k141_613_8) or (k141_185_90 and k141_185_91 and k141_613_6 and k141_613_8)

217. N-acetylmuramate transport via PEP:Pyr PTS (periplasm)
   N-Acetylmuramate [periplasm] + Phosphoenolpyruvate [cytosol] -> N-acetylmuramate 6-phosphate [cytosol] + Pyruvate [cytosol]
   Genes: (k141_185_89 and k141_185_90 and k141_185_91) or (k141_185_89 and k141_185_90 and k141_185_91 and k141_85_24)

218. Arbutin transport via PEP:Pyr PTS (periplasm)
   Arbutin [periplasm] + Phosphoenolpyruvate [cytosol] -> Arbutin 6-phosphate [cytosol] + Pyruvate [cytosol]
   Genes: (k141_185_90 and k141_185_91) or (k141_185_90 and k141_185_91 and k141_613_176)

219. L-ascorbate transport via PEP:Pyr PTS (periplasm)
   L-Ascorbate [periplasm] + Phosphoenolpyruvate [cytosol] -> L-ascorbate-6-phosphate [cytosol] + Pyruvate [cytosol]
   Genes: (k141_185_90 and k141_185_91 and k141_208_50) or (k141_185_90 and k141_185_91 and k141_208_48 and k141_208_50)

220. Cellobiose transport via PEPPyr PTS
   Cellobiose [extracellular space] + Phosphoenolpyruvate [cytosol] -> 6-Phospho-beta-D-glucosyl-(1,4)-D-glucose [cytosol] + Pyruvate [cytosol]
   Genes: k141_185_90 or (k141_185_90 and k141_794_132) or (k141_185_90 and k141_185_91 and k141_613_176) or (k141_185_90 and k141_794_131 and k141_794_133) or (k141_185_90 and k141_794_132 and k141_794_133) or (k141_185_90 and k141_794_131 and k141_794_132 and k141_794_133) or (k141_185_90 and k141_185_91 and k141_794_131 and k141_794_132 and k141_794_133)

221. Chitobiose transport via PEP:Pyr PTS (periplasm)
   N,N'-diacetylchitobiose [periplasm] + Phosphoenolpyruvate [cytosol] -> Diacetylchitobiose-6-phosphate [cytosol] + Pyruvate [cytosol]
   Genes: k141_185_90 or (k141_185_90 and k141_185_91 and k141_794_131 and k141_794_132 and k141_794_133)

222. Fructose transport via PEP:Pyr PTS (f6p generating) (periplasm)
   D-Fructose [periplasm] + Phosphoenolpyruvate [cytosol] -> D-Fructose 6-phosphate [cytosol] + Pyruvate [cytosol]
   Genes: (k141_185_91 and k141_613_6 and k141_613_8) or (k141_185_90 and k141_185_91 and k141_613_6 and k141_613_8)

223. D-fructose transport via PEP:Pyr PTS (periplasm)
   D-Fructose [periplasm] + Phosphoenolpyruvate [cytosol] -> D-Fructose 1-phosphate [cytosol] + Pyruvate [cytosol]
   Genes: k141_185_90 or k141_185_91 or (k141_185_90 and k141_185_91)

224. Galactitol transport via PEP:Pyr PTS (periplasm)
   Galactitol [periplasm] + Phosphoenolpyruvate [cytosol] -> Galactitol 1-phosphate [cytosol] + Pyruvate [cytosol]
   Genes: k141_185_90 and k141_185_91

225. D-glucosamine transport via PEP:Pyr PTS (periplasm)
   D-Glucosamine [periplasm] + Phosphoenolpyruvate [cytosol] -> D-Glucosamine 6-phosphate [cytosol] + Pyruvate [cytosol]
   Genes: (k141_185_91 and k141_613_6 and k141_613_8) or (k141_185_90 and k141_185_91 and k141_613_6 and k141_613_8)

226. D-glucose transport via PEP:Pyr PTS (periplasm)
   D-Glucose [periplasm] + Phosphoenolpyruvate [cytosol] -> D-Glucose 6-phosphate [cytosol] + Pyruvate [cytosol]
   Genes: (k141_185_89 and k141_185_91) or (k141_185_89 and k141_185_90 and k141_185_91) or (k141_185_89 and k141_185_91 and k141_47_137) or (k141_185_91 and k141_613_6 and k141_613_8) or (k141_185_89 and k141_185_90 and k141_185_91 and k141_47_137) or (k141_185_89 and k141_185_90 and k141_185_91 and k141_794_169) or (k141_185_90 and k141_185_91 and k141_613_6 and k141_613_8)

227. Maltose transport via PEP:Pyr PTS (periplasm)
   Maltose [periplasm] + Phosphoenolpyruvate [cytosol] -> Maltose 6'-phosphate [cytosol] + Pyruvate [cytosol]
   Genes: (k141_185_89 and k141_185_91) or (k141_185_89 and k141_185_90 and k141_185_91) or (k141_185_89 and k141_185_90 and k141_185_91 and k141_47_137) or (k141_185_89 and k141_185_90 and k141_185_91 and k141_794_169)

228. 2-O-alpha-mannosyl-D-glycerate transport via PEP:Pyr PTS (periplasm)
   2(alpha-D-Mannosyl)-D-glycerate [periplasm] + Phosphoenolpyruvate [cytosol] -> 2(alpha-D-Mannosyl-6-phosphate)-D-glycerate [cytosol] + Pyruvate [cytosol]
   Genes: k141_185_90 and k141_185_91

229. D-mannose transport via PEP:Pyr PTS (periplasm)
   D-Mannose [periplasm] + Phosphoenolpyruvate [cytosol] -> D-Mannose 6-phosphate [cytosol] + Pyruvate [cytosol]
   Genes: (k141_185_91 and k141_613_6 and k141_613_8) or (k141_185_90 and k141_185_91 and k141_613_6 and k141_613_8)

230. Mannitol transport via PEP:Pyr PTS (periplasm)
   D-Mannitol [periplasm] + Phosphoenolpyruvate [cytosol] -> D-Mannitol 1-phosphate [cytosol] + Pyruvate [cytosol]
   Genes: (k141_185_90 and k141_185_91) or (k141_185_91 and k141_208_50) or (k141_185_90 and k141_185_91 and k141_208_50)

231. D-sorbitol transport via PEP:Pyr PTS (periplasm)
   Phosphoenolpyruvate [cytosol] + D-Sorbitol [periplasm] -> Pyruvate [cytosol] + D-Sorbitol 6-phosphate [cytosol]
   Genes: k141_185_90 and k141_185_91

232. Sucrose transport via PEP:Pyr  (periplasm)
   Phosphoenolpyruvate [cytosol] + Sucrose [periplasm] -> Pyruvate [cytosol] + Sucrose 6-phosphate [cytosol]
   Genes: k141_927_26 or (k141_185_89 and k141_185_90 and k141_185_91) or (k141_185_89 and k141_185_90 and k141_185_91 and k141_85_24)

233. D Tagatose transport via PEPPyr PTS periplasm
   Phosphoenolpyruvate [cytosol] + D-Tagatose [periplasm] -> Pyruvate [cytosol] + D-Tagatose-1-phosphate [cytosol]
   Genes: k141_185_90

234. Trehalose transport via PEP:Pyr PTS (periplasm), EC 2.7.1.69
   Phosphoenolpyruvate [cytosol] + Trehalose [periplasm] -> Pyruvate [cytosol] + Alpha,alpha'-Trehalose 6-phosphate [cytosol]
   Genes: (k141_185_89 and k141_185_90 and k141_185_91) or (k141_185_89 and k141_185_91 and k141_927_26) or (k141_185_89 and k141_185_90 and k141_185_91 and k141_927_26)

235. Phosphatidylglycerol transport via ABC system (n-C12:0, periplasm)
   ATP [cytosol] + H2O [cytosol] + Phosphatidylglycerol (didodecanoyl, n-C12:0) [cytosol] -> ADP [cytosol] + H+ [cytosol] + Phosphatidylglycerol (didodecanoyl, n-C12:0) [periplasm] + Phosphate [cytosol]
   Genes: k141_1016_124

236. Phosphatidylglycerol transport via ABC system (n-C14:0, periplasm)
   ATP [cytosol] + H2O [cytosol] + Phosphatidylglycerol (ditetradecanoyl, n-C14:0) [cytosol] -> ADP [cytosol] + H+ [cytosol] + Phosphatidylglycerol (ditetradecanoyl, n-C14:0) [periplasm] + Phosphate [cytosol]
   Genes: k141_1016_124

237. Phosphatidylglycerol transport via ABC system (n-C14:1, periplasm)
   ATP [cytosol] + H2O [cytosol] + Phosphatidylglycerol (ditetradec-7-enoyl, n-C14:1) [cytosol] -> ADP [cytosol] + H+ [cytosol] + Phosphatidylglycerol (ditetradec-7-enoyl, n-C14:1) [periplasm] + Phosphate [cytosol]
   Genes: k141_1016_124

238. Phosphatidylglycerol transport via ABC system (n-C16:0, periplasm)
   ATP [cytosol] + H2O [cytosol] + Phosphatidylglycerol (dihexadecanoyl, n-C16:0) [cytosol] -> ADP [cytosol] + H+ [cytosol] + Phosphatidylglycerol (dihexadecanoyl, n-C16:0) [periplasm] + Phosphate [cytosol]
   Genes: k141_1016_124

239. Phosphatidylglycerol transport via ABC system (n-C16:1, periplasm)
   ATP [cytosol] + H2O [cytosol] + Phosphatidylglycerol (dihexadec-9-enoyl, n-C16:1) [cytosol] -> ADP [cytosol] + H+ [cytosol] + Phosphatidylglycerol (dihexadec-9-enoyl, n-C16:1) [periplasm] + Phosphate [cytosol]
   Genes: k141_1016_124

240. Phosphatidylglycerol transport via ABC system (n-C18:0, periplasm)
   ATP [cytosol] + H2O [cytosol] + Phosphatidylglycerol (dioctadecanoyl, n-C18:0) [cytosol] -> ADP [cytosol] + H+ [cytosol] + Phosphatidylglycerol (dioctadecanoyl, n-C18:0) [periplasm] + Phosphate [cytosol]
   Genes: k141_1016_124

241. Phosphatidylglycerol transport via ABC system (n-C18:1, periplasm)
   ATP [cytosol] + H2O [cytosol] + Phosphatidylglycerol (dioctadec-11-enoyl, n-C18:1) [cytosol] -> ADP [cytosol] + H+ [cytosol] + Phosphatidylglycerol (dioctadec-11-enoyl, n-C18:1) [periplasm] + Phosphate [cytosol]
   Genes: k141_1016_124

242. Phosphatidylglycerophosphate transport via ABC system (n-C12:0, periplasm)
   ATP [cytosol] + H2O [cytosol] + Phosphatidylglycerophosphate (didodecanoyl, n-C12:0) [cytosol] -> ADP [cytosol] + H+ [cytosol] + Phosphatidylglycerophosphate (didodecanoyl, n-C12:0) [periplasm] + Phosphate [cytosol]
   Genes: k141_1016_124

243. Phosphatidylglycerophosphate transport via ABC system (n-C14:0, periplasm)
   ATP [cytosol] + H2O [cytosol] + Phosphatidylglycerophosphate (ditetradecanoyl, n-C14:0) [cytosol] -> ADP [cytosol] + H+ [cytosol] + Phosphatidylglycerophosphate (ditetradecanoyl, n-C14:0) [periplasm] + Phosphate [cytosol]
   Genes: k141_1016_124